One subsystem of AGORA2 Enterococcus faecalis B2864, a genome-scale metabolic model of Enterococcus faecalis B2864, version 2.01: 11 reactions and 9 genes.

1. NAD Kinase, EC 2.7.1.23
   ATP + Nicotinamide adenine dinucleotide => ADP + proton + Nicotinamide adenine dinucleotide phosphate  (cytosol)
   Genes: SOQ_RS17240

2. NAD kinase (dTTP), EC 2.7.1.23
   dTTP + Nicotinamide adenine dinucleotide => dTDP + proton + Nicotinamide adenine dinucleotide phosphate  (cytosol)
   Genes: SOQ_RS17240

3. NADH peroxidase
   Hydrogen peroxide + proton + Nicotinamide adenine dinucleotide - reduced => 2 Water + Nicotinamide adenine dinucleotide  (cytosol)
   Genes: SOQ_RS14125

4. Purine-Nucleoside Phosphorylase, EC 2.4.2.-, 2.4.2.1
   hydrogenphosphate + N-Ribosylnicotinamide <=> proton + Nicotinamide + alpha-D-Ribose 1-phosphate  (cytosol)
   Genes: (SOQ_RS04895 or SOQ_RS04900) or SOQ_RS04895

5. nicotinamidase, EC 3.5.1.19
   Water + Nicotinamide => Nicotinate + Ammonium  (cytosol)
   Genes: SOQ_RS20100

6. NAPRTase, EC 2.4.2.11
   proton + Nicotinate + 5-Phospho-alpha-D-ribose 1-diphosphate => Nicotinate D-ribonucleotide + Diphosphate  (cytosol)
   Genes: SOQ_RS17040

7. Nicotinate-Nucleotide Adenylyltransferase, EC 2.7.7.1, 2.7.7.18
   ATP + proton + Nicotinate D-ribonucleotide => Deamino-NAD+ + Diphosphate  (cytosol)
   Genes: 1157392.3.2647_4.peg

8. NAD synthase (nh3), EC 6.3.1.5, 6.3.5.1
   ATP + Deamino-NAD+ + Ammonium => AMP + proton + Nicotinamide adenine dinucleotide + Diphosphate  (cytosol)
   Genes: 1157392.3.2420.peg

9. Nicotinate-nucleotide dimethylbenzimidazole phosphoribosyltransferase, EC 2.4.2.21
   5,6-Dimethylbenzimidazole + Nicotinate D-ribonucleotide => N1-(5-Phospho-alpha-D-ribosyl)-5,6-dimethylbenzimidazole + proton + Nicotinate  (cytosol)

10. nucleotide phosphatase, EC 2.4.2.1
   proton + Nicotinate + alpha-D-Ribose 1-phosphate <=> Nicotinate D-ribonucleoside + hydrogenphosphate  (cytosol)
   Genes: SOQ_RS04895 or SOQ_RS04900

11. Nicotinate D-Ribonucleotide Phosphohydrolase, EC 3.1.3.-, 3.1.3.5
   Water + Nicotinate D-ribonucleotide => Nicotinate D-ribonucleoside + hydrogenphosphate  (cytosol)
   Genes: SOQ_RS04515

Genes: SOQ_RS17240, 1157392.3.2420.peg, SOQ_RS17040, SOQ_RS20100, 1157392.3.2647_4.peg, SOQ_RS04895, SOQ_RS04900, SOQ_RS14125, SOQ_RS04515

Subsystem: NAD metabolism